Cardiolipin Biosynthesis CL(22:5(7Z,10Z,13Z,16Z,19Z)/18:4(6Z,9Z,12Z,15Z)/18:2(9Z,12Z)/18:1(9Z)) (SMP0708909)

Organism: Rattus norvegicus
Category: Metabolite Pathway / Metabolic

Description
Cardiolipin (CL) is an important component of the inner mitochondrial membrane where it constitutes about 20% of the total lipid composition. It is essential for the optimal function of numerous enzymes that are involved in mitochondrial energy metabolism (Wikipedia). Cardiolipin biosynthesis occurs mainly in the mitochondria, but there also exists an alternative synthesis route for CDP-diacylglycerol that takes place in the endoplasmic reticulum. This second route may supplement this pathway. All membrane-localized enzymes are coloured dark green in the image. First, dihydroxyacetone phosphate (or glycerone phosphate) from glycolysis is used by the cytosolic enzyme glycerol-3-phosphate dehydrogenase [NAD(+)] to synthesize sn-glycerol 3-phosphate. Second, the mitochondrial outer membrane enzyme glycerol-3-phosphate acyltransferase esterifies an acyl-group to the sn-1 position of sn-glycerol 3-phosphate to form 1-acyl-sn-glycerol 3-phosphate (lysophosphatidic acid or LPA). Third, the enzyme 1-acyl-sn-glycerol-3-phosphate acyltransferase converts LPA into phosphatidic acid (PA or 1,2-diacyl-sn-glycerol 3-phosphate) by esterifying an acyl-group to the sn-2 position of the glycerol backbone. PA is then transferred to the inner mitochondrial membrane to continue cardiolipin synthesis. Fourth, magnesium-dependent phosphatidate cytidylyltransferase catalyzes the conversion of PA into CDP-diacylglycerol. Fifth, CDP-diacylglycerol--glycerol-3-phosphate 3-phosphatidyltransferase synthesizes phosphatidylglycerophosphate (PGP). Sixth, phosphatidylglycerophosphatase and protein-tyrosine phosphatase dephosphorylates PGP to form phosphatidylglycerol (PG). Last, cardiolipin synthase catalyzes the synthesis of cardiolipin by transferring a phosphatidyl group from a second CDP-diacylglycerol to PG. It requires a divalent metal cation cofactor.

References
PMID 15057822, PMID 22673903, PMID 15489334, PMID 15632090